One subsystem of Brevundimonas-naejangsanensis (paromita98/RECONSTRUCTION-OF-GENOME-SCALE-METABOLIC-MODEL), a genome-scale metabolic model of Brevundimonas naejangsanensis: 8 reactions and 3 genes.

- H2O + NAD + p-Hydroxybenzaldehyde <=> 2 H+ + NADH + 4-Hydroxybenzoate in the cytosol. 4-hydroxybenzaldehyde:NAD+ oxidoreductase (EC 1.2.1.28), encoded by NZ_CP032707_1_1326521_1327912 or NZ_CP032707_1_1634255_1632834 or NZ_CP032707_1_2027115_2025856.
- H2O + NAD + Benzaldehyde <=> 2 H+ + NADH + Benzoate in the cytosol. Benzaldehyde:NAD+ oxidoreductase (EC 1.2.1.29), encoded by NZ_CP032707_1_1326521_1327912 or NZ_CP032707_1_1634255_1632834 or NZ_CP032707_1_2027115_2025856.
- NAD + 2-phenylethanol <=> H+ + NADH + alpha-Tolualdehyde in the cytosol. Phenylethylalcohol:NAD+ oxidoreductase (EC 1.1.1.1), no gene assigned.
- NAD + Tyrosol <=> H+ + NADH + 4-Hydroxyphenylacetaldehyde in the cytosol. 4-Hydroxyphenylethanol:NAD+ oxidoreductase (EC 1.1.1.1), no gene assigned.
- H2O + NADP + p-Tolualdehyde <=> 2 H+ + NADPH + Toluate in the cytosol. p-Methylbenzaldehyde:NADP+ oxidoreductase (EC 1.2.1.28), encoded by NZ_CP032707_1_1326521_1327912.
- H2O + NADP + o-Tolualdehyde <=> 2 H+ + NADPH + o-Toluate in the cytosol. rxn03934 (EC 1.2.1.28), encoded by NZ_CP032707_1_1326521_1327912.
- H2O + NADP + m-Tolualdehyde <=> 2 H+ + NADPH + m-toluate in the cytosol. rxn03935 (EC 1.2.1.28), encoded by NZ_CP032707_1_1326521_1327912.
- H2O + NAD + 3-Hydroxybenzaldehyde <=> 2 H+ + NADH + 3-Hydroxybenzoate in the cytosol. 3-hydroxybenzaldehyde:NAD+ oxidoreductase (EC 1.2.1.28), encoded by NZ_CP032707_1_1326521_1327912 or NZ_CP032707_1_1634255_1632834 or NZ_CP032707_1_2027115_2025856.

Genes: NZ_CP032707_1_1326521_1327912, NZ_CP032707_1_1634255_1632834, NZ_CP032707_1_2027115_2025856

Subsystem: toluene degradation to benzoate